# Cardiolipin Biosynthesis CL(i-12:0/15:0/a-15:0/i-19:0) (SMP0679597)

Organism: Rattus norvegicus
Category: Metabolite Pathway / Metabolic
Propagated by homology from SMP0232468

## Description
Cardiolipin (CL) is an important component of the inner mitochondrial membrane where it constitutes about 20% of the total lipid composition. It is essential for the optimal function of numerous enzymes that are involved in mitochondrial energy metabolism (Wikipedia). Cardiolipin biosynthesis occurs mainly in the mitochondria, but there also exists an alternative synthesis route for CDP-diacylglycerol that takes place in the endoplasmic reticulum. This second route may supplement this pathway. All membrane-localized enzymes are coloured dark green in the image. First, dihydroxyacetone phosphate (or glycerone phosphate) from glycolysis is used by the cytosolic enzyme glycerol-3-phosphate dehydrogenase [NAD(+)] to synthesize sn-glycerol 3-phosphate. Second, the mitochondrial outer membrane enzyme glycerol-3-phosphate acyltransferase esterifies an acyl-group to the sn-1 position of sn-glycerol 3-phosphate to form 1-acyl-sn-glycerol 3-phosphate (lysophosphatidic acid or LPA). Third, the enzyme 1-acyl-sn-glycerol-3-phosphate acyltransferase converts LPA into phosphatidic acid (PA or 1,2-diacyl-sn-glycerol 3-phosphate) by esterifying an acyl-group to the sn-2 position of the glycerol backbone. PA is then transferred to the inner mitochondrial membrane to continue cardiolipin synthesis. Fourth, magnesium-dependent phosphatidate cytidylyltransferase catalyzes the conversion of PA into CDP-diacylglycerol. Fifth, CDP-diacylglycerol--glycerol-3-phosphate 3-phosphatidyltransferase synthesizes phosphatidylglycerophosphate (PGP). Sixth, phosphatidylglycerophosphatase and protein-tyrosine phosphatase dephosphorylates PGP to form phosphatidylglycerol (PG). Last, cardiolipin synthase catalyzes the synthesis of cardiolipin by transferring a phosphatidyl group from a second CDP-diacylglycerol to PG. It requires a divalent metal cation cofactor.

## References
PMID 15057822, PMID 22673903, PMID 15489334, PMID 15632090